Fatty acid degradation - Streptococcus suis YB51 (serotype 3)
KEGG pathway ssuy00071
Organism: Streptococcus suis YB51 (serotype 3) (Prokaryotes > Bacteria > Bacilli > Streptococcus)
Genes are placed on KEGG's reference pathway by orthology. The organism may not use every step.
Class: Metabolism > Lipid metabolism

Reactions
- 3-Oxohexanoyl-CoA <=> Butanoyl-CoA + Acetyl-CoA. Acetyl-CoA + Butanoyl-CoA <=> CoA + 3-Oxohexanoyl-CoA (R01177, EC 2.3.1.9). Catalysed by acetyl-CoA C-acetyltransferase: YB51_7325.
- Acetoacetyl-CoA <=> Acetyl-CoA. 2 Acetyl-CoA <=> CoA + Acetoacetyl-CoA (R00238, EC 2.3.1.9). Catalysed by acetyl-CoA C-acetyltransferase: YB51_7325.
- Primary alcohol <=> Aldehyde. Primary alcohol + NAD+ <=> Aldehyde + NADH + H+ (R00623, EC 1.1.1.1). Catalysed by acetaldehyde dehydrogenase / alcohol dehydrogenase: Alcohol dehydrogenase (YB51_1395); alcohol dehydrogenase, propanol-preferring: YB51_1390.
